A KEGG organism pathway
Organism: Candidatus Portiera aleyrodidarum BT-QVLC (Prokaryotes > Bacteria > other Gammaproteobacteria > Portiera)
The steps and any description are KEGG's general ones. This genome's genes are matched to them by orthology.

Reaction sequence 1
1. Pyruvate + Thiamin diphosphate => 2-(alpha-Hydroxyethyl)thiamine diphosphate. Pyruvate + Thiamin diphosphate <=> 2-(alpha-Hydroxyethyl)thiamine diphosphate + CO2 (R00014, EC 1.2.4.1). Catalysed by pyruvate dehydrogenase E1 component: aceE (PAQ_150).
2. 2-(alpha-Hydroxyethyl)thiamine diphosphate + Enzyme N6-(lipoyl)lysine <=> [Dihydrolipoyllysine-residue acetyltransferase] S-acetyldihydrolipoyllysine + Thiamin diphosphate (R03270, EC 1.2.4.1). Catalysed by pyruvate dehydrogenase E1 component: aceE.
3. [Dihydrolipoyllysine-residue acetyltransferase] S-acetyldihydrolipoyllysine => Acetyl-CoA + Enzyme N6-(dihydrolipoyl)lysine. Acetyl-CoA + Enzyme N6-(dihydrolipoyl)lysine <=> CoA + [Dihydrolipoyllysine-residue acetyltransferase] S-acetyldihydrolipoyllysine (R02569, EC 2.3.1.12). Catalysed by pyruvate dehydrogenase E2 component (dihydrolipoyllysine-residue acetyltransferase): aceF (PAQ_149).
  Alternative to steps 1-3: Pyruvate => Acetyl-CoA. Pyruvate + CoA + NAD+ <=> Acetyl-CoA + CO2 + NADH + H+ (R00209, EC 1.2.1.104). Catalysed by pyruvate dehydrogenase E1 component: aceE; dihydrolipoyl dehydrogenase: lpd (PAQ_124); pyruvate dehydrogenase E2 component (dihydrolipoyllysine-residue acetyltransferase): aceF.
4. Enzyme N6-(dihydrolipoyl)lysine <=> Enzyme N6-(lipoyl)lysine. Enzyme N6-(dihydrolipoyl)lysine + NAD+ <=> Enzyme N6-(lipoyl)lysine + NADH + H+ (R07618, EC 1.8.1.4). Catalysed by dihydrolipoyl dehydrogenase: lpd.

Reaction sequence 2 (genes listed for only part of it)
1. Octanoyl-[acp] => [Lipoyl-carrier protein E2]-N6-octanoyl-L-lysine. Reaction R12427. No gene is listed for this step.
2. [Lipoyl-carrier protein E2]-N6-octanoyl-L-lysine => Enzyme N6-(dihydrolipoyl)lysine. [Lipoyl-carrier protein E2]-N6-octanoyl-L-lysine + [Fe-S] cluster scaffold protein carrying a [4Fe-4S]2+ cluster + 2 S-Adenosyl-L-methionine + 2 Reduced [2Fe-2S] ferredoxin + 8 H+ <=> Enzyme N6-(dihydrolipoyl)lysine + [Fe-S] cluster scaffold protein + 2 Hydrogen sulfide + 4 Fe2+ + 2 L-Methionine + 2 5'-Deoxyadenosine + 2 Oxidized [2Fe-2S] ferredoxin (R12423, EC 2.8.1.8). Catalysed by lipoyl synthase: lipA (PAQ_225).
3. From the substrate of step 1: Octanoyl-[acp] => [Glycine cleavage system H]-N6-octanoyl-L-lysine. Reaction R12428. No gene is listed for this step.
4. [Glycine cleavage system H]-N6-octanoyl-L-lysine => Dihydrolipoylprotein. [Glycine cleavage system H]-N6-octanoyl-L-lysine + [Fe-S] cluster scaffold protein carrying a [4Fe-4S]2+ cluster + 2 S-Adenosyl-L-methionine + 2 Reduced [2Fe-2S] ferredoxin + 8 H+ <=> Dihydrolipoylprotein + [Fe-S] cluster scaffold protein + 2 Hydrogen sulfide + 4 Fe2+ + 2 L-Methionine + 2 5'-Deoxyadenosine + 2 Oxidized [2Fe-2S] ferredoxin (R12424, EC 2.8.1.8). Catalysed by lipoyl synthase: lipA.

Further reactions
  Dihydrolipoylprotein <=> Lipoylprotein. Dihydrolipoylprotein + NAD+ <=> Lipoylprotein + NADH + H+ (R03815, EC 1.8.1.4). Catalysed by dihydrolipoyl dehydrogenase: lpd.
  2-Oxoglutarate + Thiamin diphosphate => 3-Carboxy-1-hydroxypropyl-ThPP. 2-Oxoglutarate + Thiamin diphosphate <=> 3-Carboxy-1-hydroxypropyl-ThPP + CO2 (R00621, EC 1.2.4.2). Catalysed by 2-oxoglutarate dehydrogenase E1 component: sucA (PAQ_122).
  3-Carboxy-1-hydroxypropyl-ThPP + Enzyme N6-(lipoyl)lysine <=> [Dihydrolipoyllysine-residue succinyltransferase] S-succinyldihydrolipoyllysine + Thiamin diphosphate (R03316, EC 1.2.4.2). Catalysed by 2-oxoglutarate dehydrogenase E1 component: sucA.
  [Dihydrolipoyllysine-residue succinyltransferase] S-glutaryldihydrolipoyllysine => Enzyme N6-(dihydrolipoyl)lysine + Glutaryl-CoA. Glutaryl-CoA + Enzyme N6-(dihydrolipoyl)lysine <=> CoA + [Dihydrolipoyllysine-residue succinyltransferase] S-glutaryldihydrolipoyllysine (R02571, EC 2.3.1.61). Catalysed by 2-oxoglutarate dehydrogenase E2 component (dihydrolipoamide succinyltransferase): sucB (PAQ_123).
  [Dihydrolipoyllysine-residue succinyltransferase] S-succinyldihydrolipoyllysine => Succinyl-CoA + Enzyme N6-(dihydrolipoyl)lysine. Succinyl-CoA + Enzyme N6-(dihydrolipoyl)lysine <=> CoA + [Dihydrolipoyllysine-residue succinyltransferase] S-succinyldihydrolipoyllysine (R02570, EC 2.3.1.61). Catalysed by 2-oxoglutarate dehydrogenase E2 component (dihydrolipoamide succinyltransferase): sucB.

The pathway described above: Lipoic acid metabolism - Candidatus Portiera aleyrodidarum BT-QVLC
KEGG pathway plr00785
Class: Metabolism > Metabolism of cofactors and vitamins

Modules complete in this genome
  Pyruvate oxidation, pyruvate => acetyl-CoA (M00307)
